iHL622_2 (Lactobacillus_reuteri_MM41A_GEM): Butanoate metabolism
Organism: Limosilactobacillus reuteri MM4-1A
3 reactions and 1 gene.
The model file names no subsystems; reactions are grouped by the subsystem or pathway that their identifiers have in BiGG, VMH, KEGG or MetaCyc, so a group may be only a fragment of its pathway.

reaction | equation | compartment | EC | gene rule | PMID
(R,R)-butanediol dehydrogenase | (R,R)-2,3-Butanediol + NAD+ <=> R Acetoin + H+ + NADH | cytosol | 1.1.1.4 | MBLCLPDI_01601 | -
Acetoin dehydrogenase | R Acetoin + NAD+ <=> Diacetyl + H+ + NADH | cytosol | 1.1.1.303 | MBLCLPDI_01601 | -
HCO3 equilibration reaction | CO2 + H2O <=> H+ + Bicarbonate | cytosol | 4.2.1.1 | - | -